One subsystem of Plasmodium vivax Sal-1_GCF_000002415.2.seed (wupeng1998/PEAR), a genome-scale metabolic model of Plasmodium vivax: 6 reactions and 2 genes.
The model file names no subsystems; reactions are grouped by the subsystem or pathway that their identifiers have in BiGG, VMH, KEGG or MetaCyc, so a group may be only a fragment of its pathway.

1. adenosine 3',5'-bisphosphate,sulfite:oxidized-thioredoxin oxidoreductase (3'-phosphoadenosine-5'-phosphosulfate -forming), EC 1.8.4.8
   3-phosphoadenylylsulfate + trdrd => Adenosine 3-5-bisphosphate + H+ + Sulfite + trdox  (cytosol)
   Genes: XP_001615815.1

2. hydrogen-sulfide:NADP+ oxidoreductase, EC 1.8.1.2, 1.8.2.2
   3 H2O + 3 NADP + H2S <=> 3 NADPH + 3 H+ + Sulfite  (cytosol)
   Genes: XP_001614764.1

3. L-homocysteine hydrogen-sulfide-lyase (deaminating; 2-oxobutanoate-forming), EC 4.4.1.2
   H2O + Homocysteine => 2-Oxobutyrate + NH3 + H+ + H2S  (cytosol)

4. hydrogen-sulfide:flavocytochrome c oxidoreductase, EC 1.8.2.3
   2 Cytochrome c3+ + H2S => H+ + S + 2 Cytochrome c2+  (cytosol)

5. rxn40040_c0
   5 H2O + 8 Cytochrome c3+ + H2S2O3 => 2 Sulfate + 11 H+ + 8 Cytochrome c2+  (cytosol)

6. Trithionate thiosulfohydrolase, EC 3.12.1.1
   H2S2O3 + Sulfate + H+ => Trithionate + H2O  (cytosol)

Genes: XP_001615815.1, XP_001614764.1

Subsystem: Sulfur metabolism